Cardiolipin Biosynthesis CL(i-12:0/13:0/a-13:0/a-13:0) (SMP0228066)

Organism: Homo sapiens
Category: Metabolite Pathway / Metabolic

Reactions among these elements:
1. Dihydroxyacetone phosphate + NADH => Glycerol 3-phosphate + NAD; catalyst: Glycerol-3-phosphate dehydrogenase [NAD(+)], cytoplasmic (GPD1)
2. Isododecanoyl-CoA + Glycerol 3-phosphate => Coenzyme A + LysoPA(i-12:0/0:0); catalyst: Glycerol-3-phosphate acyltransferase (GPAM)

Proteins:
Glycerol-3-phosphate dehydrogenase [NAD(+)], cytoplasmic (GPD1, P21695); 1-Acyl-sn-glycerol-3-phosphate acyltransferase epsilon (AGPAT5, Q9NUQ2); Phosphatidate cytidylyltransferase 2 (CDS2, O95674); CDP-diacylglycerol--glycerol-3-phosphate 3-phosphatidyltransferase, mitochondrial (PGS1, Q32NB8); Phosphatidylglycerophosphatase and protein-tyrosine phosphatase 1 (PTPMT1, Q8WUK0); Cardiolipin synthase (CRLS1, Q9UJA2); Glycerol-3-phosphate acyltransferase

Genes in the diagram:
GPAM

Metabolites:
CDP-DG(a-13:0/a-13:0); Coenzyme A; Cytidine monophosphate; Cytidine triphosphate; Dihydroxyacetone phosphate; Glycerol 3-phosphate; Hydrogen Ion; Isododecanoyl-CoA; LysoPA(i-12:0/0:0); NAD; NADH; PG(16:0/16:0); Phosphate; Pyrophosphate; Tridecanoyl-CoA; Water

Description:
Cardiolipin (CL) is an important component of the inner mitochondrial membrane where it constitutes about 20% of the total lipid composition. It is essential for the optimal function of numerous enzymes that are involved in mitochondrial energy metabolism (Wikipedia). Cardiolipin biosynthesis occurs mainly in the mitochondria, but there also exists an alternative synthesis route for CDP-diacylglycerol that takes place in the endoplasmic reticulum. This second route may supplement this pathway. All membrane-localized enzymes are coloured dark green in the image. First, dihydroxyacetone phosphate (or glycerone phosphate) from glycolysis is used by the cytosolic enzyme glycerol-3-phosphate dehydrogenase [NAD(+)] to synthesize sn-glycerol 3-phosphate. Second, the mitochondrial outer membrane enzyme glycerol-3-phosphate acyltransferase esterifies an acyl-group to the sn-1 position of sn-glycerol 3-phosphate to form 1-acyl-sn-glycerol 3-phosphate (lysophosphatidic acid or LPA). Third, the enzyme 1-acyl-sn-glycerol-3-phosphate acyltransferase converts LPA into phosphatidic acid (PA or 1,2-diacyl-sn-glycerol 3-phosphate) by esterifying an acyl-group to the sn-2 position of the glycerol backbone. PA is then transferred to the inner mitochondrial membrane to continue cardiolipin synthesis. Fourth, magnesium-dependent phosphatidate cytidylyltransferase catalyzes the conversion of PA into CDP-diacylglycerol. Fifth, CDP-diacylglycerol--glycerol-3-phosphate 3-phosphatidyltransferase synthesizes phosphatidylglycerophosphate (PGP). Sixth, phosphatidylglycerophosphatase and protein-tyrosine phosphatase dephosphorylates PGP to form phosphatidylglycerol (PG). Last, cardiolipin synthase catalyzes the synthesis of cardiolipin by transferring a phosphatidyl group from a second CDP-diacylglycerol to PG. It requires a divalent metal cation cofactor.

References:
PMID 16678169, PMID 21173190, PMID 22409430, PMID 18238778, PMID 24549054, PMID 7772607, PMID 14702039, PMID 17974005